AGORA2 Bacillus cereus VD169: Aminosugar metabolism
Organism: Bacillus cereus VD169
13 reactions and 30 genes.

reaction | equation | compartment | EC | gene rule | PMID
ACGAMPM: Phosphoacetylglucosamine Mutase | N-acetyl-D-glucosamine 6-phosphate(2-) ⇌ N-Acetyl-D-glucosamine 1-phosphate | cytosol | 5.4.2.3 | WP_001046079.1 or IKA_RS19185 | -
UAGDP: UDP-N-Acetylglucosamine Diphosphorylase | N-Acetyl-D-glucosamine 1-phosphate + H+ + UTP → Diphosphate + UDP-N-acetyl-alpha-D-glucosamine(2-) | cytosol | 2.7.7.23 | 1053241.3.5245_5_4.peg | -
UAG2E: UDP-N-acetylglucosamine 2-epimerase | UDP-N-acetyl-alpha-D-glucosamine(2-) ⇌ UDP-N-acetyl-D-mannosamine | cytosol | 5.1.3.14 | WP_000140145.1 or IKA_RS24865 | -
UACMAMAT: beta-1,4-N-acetylmannosaminyltransferase | UDP-N-acetyl-D-mannosamine + Undecaprenyl diphospho N-acetyl-glucosamine ⇌ N-Acetyl-beta-D-mannosaminyl-1,4-N-acetyl-D- glucosaminyldiphosphoundecaprenol + H+ + UDP | cytosol | 2.4.1.187 | IKA_RS25965 or IKA_RS13165 | -
UACMAMO: UDP-N-acetyl-D-mannosamine oxidoreductase | H2O + 2 NAD+ + UDP-N-acetyl-D-mannosamine → 3 H+ + 2 NADH + UDP-N-acetyl-D-mannosaminouronate | cytosol | 1.1.1.336 | WP_001088923.1 | -
UAG2EMA: UDP-N-acetyl-D-glucosamine 2-epimerase (Hydrolysis) | H2O + UDP-N-acetyl-alpha-D-glucosamine(2-) ⇌ N-acetyl-D-mannosamine + H+ + UDP | cytosol | 3.2.1.183, 5.1.3.14, 5.1.3.7 | WP_000140145.1 or IKA_RS24865 | -
UAG4E: UDP-N-Acetylglucosamine 4-Epimerase | UDP-N-acetyl-alpha-D-glucosamine(2-) ⇌ UDP-N-acetyl-D-galactosamine(2-) | cytosol | 5.1.3.7 | WP_000996534.1 or IKA_RS25195 or WP_000996541.1 or WP_001230821.1 or WP_000723149.1 or WP_002164601.1 or IKA_RS01065 or IKA_RS26110 or IKA_RS15485 | -
UAGCVT_r: UDP-N-acetylglucosamine 1-carboxyvinyltransferase (EC 2.5.1.7) | Phosphoenolpyruvate + UDP-N-acetyl-alpha-D-glucosamine(2-) ⇌ phosphate + UDP-N-acetyl-3-O-(1-carboxyvinyl)-D-glucosamine | cytosol | 2.5.1.7 | IKA_RS25550 or IKA_RS25300 or WP_000413254.1 or WP_000411274.1 | -
AGDC: N-Acetylglucosamine-6-Phosphate Deacetylase | N-acetyl-D-glucosamine 6-phosphate(2-) + H2O → Acetate + D-Glucosamine 6-phosphate | cytosol | 3.5.1.25 | IKA_RS19005 or WP_002179749.1 | -
G6PDA: Glucosamine-6-Phosphate Deaminase | D-Glucosamine 6-phosphate + H2O → D-Fructose 6-phosphate + Ammonium | cytosol | 3.5.99.6 | WP_001024210.1 or IKA_RS19000 | -
GF6PTA: Glutamine-Fructose-6-Phosphate Transaminase | D-Fructose 6-phosphate + L-glutamine → D-Glucosamine 6-phosphate + L-glutamate | cytosol | 2.6.1.16 | 1053241.3.80.peg | -
CDPGHL: CDPglucose 4,6-hydro-lyase | CDPglucose → CDP-4-dehydro-6-deoxy-D-glucose + H2O | cytosol | 4.2.1.45 | (IKA_RS15475 or IKA_RS16305) or (IKA_RS16995 or WP_000416944.1) | -
G4E: UDPglucosamine 4-epimerase | UDP-glucosamine ⇌ UDP-galactosamine | cytosol | - | IKA_RS15485 or IKA_RS26110 or IKA_RS01065 or WP_002164601.1 or WP_000723149.1 or WP_001230821.1 or IKA_RS25195 or WP_000996534.1 or WP_000996541.1 | -

Genes: WP_001046079.1, IKA_RS19185, IKA_RS19005, WP_002179749.1, IKA_RS15475, IKA_RS16305, IKA_RS16995, WP_000416944.1, IKA_RS15485, IKA_RS26110, IKA_RS01065, WP_002164601.1, WP_000723149.1, WP_001230821.1, IKA_RS25195, WP_000996534.1, WP_000996541.1, WP_001024210.1, IKA_RS19000, 1053241.3.80.peg, IKA_RS25965, IKA_RS13165, WP_001088923.1, WP_000140145.1, IKA_RS24865, IKA_RS25550, IKA_RS25300, WP_000413254.1, WP_000411274.1, 1053241.3.5245_5_4.peg